One subsystem of filtered-Reactions.tbl (DriesClose/Validation-PaRMMoSaHN), a genome-scale metabolic model of an organism or community that the file does not name: 3 reactions and 3 genes.

- ATP + L-Lyxulose -> H+ + ADP + L-Xylulose 5-phosphate in the cytosol. ATP:L-xylulose 5-phosphotransferase (EC 2.7.1.53), encoded by EABAIN_07790 or EABAIN_12015. MetaNetX MNXR105256.
- L-ribulose-5-phosphate <-> D-Xylulose5-phosphate in the cytosol. L-ribulose-5-phosphate 4-epimerase (EC 5.1.3.4), encoded by EABAIN_07745. KEGG R05850; MetaNetX MNXR103434.
- ATP + 3-Dehydro-L-gulonate -> H+ + ADP + 3-keto-L-gulonate-6-phosphate in the cytosol. ATP:3-dehydro-L-gulonate 6-phosphotransferase (EC 2.7.1.53), encoded by EABAIN_07790 or EABAIN_12015. KEGG R07127; MetaNetX MNXR94909.

Genes: EABAIN_07790, EABAIN_12015, EABAIN_07745

Subsystem: L-lyxose degradation